One subsystem of Lactobacillus salivarius strain JCM 1230 (Tjmoutinho/Lactobacillus), a genome-scale metabolic model of Ligilactobacillus salivarius: 6 reactions and 5 genes.
The model file names no subsystems; reactions are grouped by the subsystem or pathway that their identifiers have in BiGG, VMH, KEGG or MetaCyc, so a group may be only a fragment of its pathway.

1. ATP:thiamine diphosphotransferase, EC 2.7.6.2
   ATP + Thiamin ⇌ AMP + TPP + H+  (cytosol)
   Genes: 1624__SBML_DOT1SBML_DOT__peg_._228

2. ATP:thiamin-phosphate phosphotransferase, EC 2.7.4.16
   ATP + H+ + Thiamine phosphate ⇌ ADP + TPP  (cytosol)
   Genes: 1624__SBML_DOT1SBML_DOT__peg_._293

3. Thiamin hydrolase, EC 3.5.99.2
   H2O + Thiamin → H+ + Toxopyrimidine + 4-Methyl-5--2-hydroxyethyl-thiazole  (cytosol)
   Genes: 1624__SBML_DOT1SBML_DOT__peg_._1003

4. ATP:4-amino-5-hydroxymethyl-2-methylpyrimidine 5-phosphotransferase, EC 2.7.1.49
   ATP + Toxopyrimidine ⇌ ADP + H+ + 4-Amino-5-phosphomethyl-2-methylpyrimidine  (cytosol)
   Genes: 1624__SBML_DOT1SBML_DOT__peg_._1134

5. ATP:4-amino-2-methyl-5-phosphomethylpyrimidine phosphotransferase, EC 2.7.4.7
   ATP + H+ + 4-Amino-5-phosphomethyl-2-methylpyrimidine ⇌ ADP + 4-Amino-2-methyl-5-diphosphomethylpyrimidine  (cytosol)
   Genes: 1624__SBML_DOT1SBML_DOT__peg_._1134

6. 1-Deoxy-D-xylulose-5-phosphate pyruvate-lyase (carboxylating), EC 2.2.1.7
   Pyruvate + H+ + Glyceraldehyde3-phosphate → CO2 + 1-deoxy-D-xylulose5-phosphate  (cytosol)
   Genes: 1624__SBML_DOT1SBML_DOT__peg_._1526

Subsystem: Thiamine metabolism